Cardiolipin Biosynthesis CL(i-12:0/i-12:0/i-14:0/a-25:0) (SMP0051211, PW052119)

Organism: Homo sapiens
Category: Disease

Description
Cardiolipin (CL) is an important component of the inner mitochondrial membrane where it constitutes about 20% of the total lipid composition. It is essential for the optimal function of numerous enzymes that are involved in mitochondrial energy metabolism. (Wikipedia) Cardiolipin biosynthesis occurs mainly in the mitochondria, but there also exists an alternative synthesis route for CDP-diacylglycerol that takes place in the endoplasmic reticulum. This second route may supplement this pathway. All membrane-localized enzymes are coloured dark green in the image. First, dihydroxyacetone phosphate (or glycerone phosphate) from glycolysis is used by the cytosolic enzyme glycerol-3-phosphate dehydrogenase [NAD(+)] to synthesize sn-glycerol 3-phosphate. Second, the mitochondrial outer membrane enzyme glycerol-3-phosphate acyltransferase esterifies an acyl-group to the sn-1 position of sn-glycerol 3-phosphate to form 1-acyl-sn-glycerol 3-phosphate (lysophosphatidic acid or LPA). Third, the enzyme 1-acyl-sn-glycerol-3-phosphate acyltransferase converts LPA into phosphatidic acid (PA or 1,2-diacyl-sn-glycerol 3-phosphate) by esterifying an acyl-group to the sn-2 position of the glycerol backbone. PA is then transferred to the inner mitochondrial membrane to continue cardiolipin synthesis. Fourth, magnesium-dependent phosphatidate cytidylyltransferase catalyzes the conversion of PA into CDP-diacylglycerol. Fifth, CDP-diacylglycerol--glycerol-3-phosphate 3-phosphatidyltransferase synthesizes phosphatidylglycerophosphate (PGP). Sixth, phosphatidylglycerophosphatase and protein-tyrosine phosphatase dephosphorylates PGP to form phosphatidylglycerol (PG). Last, cardiolipin synthase catalyzes the synthesis of cardiolipin by transferring a phosphatidyl group from a second CDP-diacylglycerol to PG. It requires a divalent metal cation cofactor. Newly synthesized cardiolipins undergo remodeling, a process carried out by the enzyme tafazzin. A mutated tafazzin gene disrupts this post-synthetic remodeling and causes Barth syndrome (BTHS), an X-linked human disease (PMID: 16973164). BTHS patients seem to lack acyl specificity and consequently, many potential cardiolipin species can exist (PMID: 16226238).

Reactions and transport
1. NADH + Dihydroxyacetone phosphate + Hydrogen Ion => NAD + Glycerol 3-phosphate; catalysed by Glycerol-3-phosphate dehydrogenase [NAD(+)], cytoplasmic (GPD1)
2. Isododecanoyl-CoA + Glycerol 3-phosphate => Coenzyme A + LPA(i-12:0/0:0); catalysed by Glycerol-3-phosphate acyltransferase 1, mitochondrial (GPAM)
3. LPA(i-12:0/0:0) + Isododecanoyl-CoA => Coenzyme A + PA(i-12:0/i-12:0); catalysed by 1-acyl-sn-glycerol-3-phosphate acyltransferase epsilon (AGPAT5)
4. PA(i-12:0/i-12:0) + Cytidine triphosphate => Pyrophosphate + CDP-DG(i-12:0/i-12:0); catalysed by Phosphatidate cytidylyltransferase 2 (CDS2); EC 2.7.7.41
5. CDP-DG(i-12:0/i-12:0) + Glycerol 3-phosphate => Cytidine monophosphate + PGP(i-12:0/i-12:0); catalysed by CDP-diacylglycerol--glycerol-3-phosphate 3-phosphatidyltransferase, mitochondrial (PGS1); EC 2.7.8.5
6. Water + PGP(i-12:0/i-12:0) => PG(i-12:0/i-12:0) + Phosphate; catalysed by Phosphatidylglycerophosphatase and protein-tyrosine phosphatase 1 (PTPMT1)
7. PG(i-12:0/i-12:0) + CDP-DG(i-14:0/a-25:0) => Cytidine monophosphate + CL(i-12:0/i-12:0/i-14:0/a-25:0); catalysed by Cardiolipin synthase (CRLS1)

Linked pathways
Glycolysis via Dihydroxyacetone phosphate

Proteins
Phosphatidate cytidylyltransferase 2 (CDS2, O95674); Cardiolipin synthase (CRLS1, Q9UJA2); CDP-diacylglycerol--glycerol-3-phosphate 3-phosphatidyltransferase, mitochondrial (PGS1, Q32NB8); Glycerol-3-phosphate acyltransferase 1, mitochondrial (GPAM, Q9HCL2); Glycerol-3-phosphate dehydrogenase [NAD(+)], cytoplasmic (GPD1, P21695); Phosphatidylglycerophosphatase and protein-tyrosine phosphatase 1 (PTPMT1, Q8WUK0); 1-acyl-sn-glycerol-3-phosphate acyltransferase epsilon (AGPAT5, Q9NUQ2)

Metabolites
CDP-DG(i-12:0/i-12:0); CDP-DG(i-14:0/a-25:0); CL(i-12:0/i-12:0/i-14:0/a-25:0); Coenzyme A; Cytidine monophosphate; Cytidine triphosphate; Dihydroxyacetone phosphate; Glycerol 3-phosphate; Hydrogen Ion; Isododecanoyl-CoA; LPA(i-12:0/0:0); NAD; NADH; PA(i-12:0/i-12:0); PG(i-12:0/i-12:0); PGP(i-12:0/i-12:0); Phosphate; Pyrophosphate; Water

References
PMID 16678169, PMID 21173190, PMID 22409430, PMID 18238778, PMID 16460752, PMID 24549054, PMID 7772607, PMID 14702039, PMID 17974005